Methionine Metabolism in an organism or community that the file does not name
Subsystem of GCF_001421785 (apachecolab/GEM-Generation-Pipeline), a genome-scale metabolic model of an organism or community that the file does not name. It holds 17 reactions and 18 genes.
The model file names no subsystems; reactions are grouped by the subsystem or pathway that their identifiers have in BiGG, VMH, KEGG or MetaCyc, so a group may be only a fragment of its pathway.

reaction | equation | compartment | EC | gene rule | PMID
Cystathionine b-lyase | L-Cystathionine + H2O -> L-Homocysteine + Ammonium + Pyruvate | cytosol | 4.4.1.8 | WP_056428893.1 | -
Adenosylhomocysteinase | S-Adenosyl-L-homocysteine + H2O <-> Adenosine + L-Homocysteine | cytosol | 3.3.1.1 | WP_056423935.1 or WP_056425507.1 | -
Homocysteine S-methyltransferase | S-Adenosyl-L-methionine + L-Homocysteine -> S-Adenosyl-L-homocysteine + H+ + L-Methionine | cytosol | 2.1.1.10 | WP_056423777.1 | -
S-adenosylhomocysteine nucleosidase | S-Adenosyl-L-homocysteine + H2O -> Adenine + S-Ribosyl-L-homocysteine | cytosol | 3.2.2.9 | WP_056423935.1 | -
Methionine adenosyltransferase | ATP + H2O + L-Methionine -> S-Adenosyl-L-methionine + Phosphate + Diphosphate | cytosol | 2.5.1.6 | WP_056421826.1 | -
Methionine g lyase | H2O + L-Methionine -> 2-Oxobutanoate + Methanethiol + Ammonium | cytosol | 4.4.1.11 | WP_056422750.1 | -
O acetylhomoserine  thiol  lyase | O Acetyl L homoserine + Methanethiol -> Acetate + H+ + L-Methionine | cytosol | 2.5.1.49 | - | -
Methionine oxidation (spontaneous) | Hydrogen peroxide + L-Methionine -> H2O + L-Methionine Sulfoxide | cytosol | - | none (spontaneous) | -
L-methionine-S-oxide reductase | L-Methionine Sulfoxide + Reduced thioredoxin -> H2O + L-Methionine + Oxidized thioredoxin | cytosol | 1.8.4.13, 1.8.4.14 | WP_056422846.1 or WP_056425489.1 or WP_056427719.1 or WP_235523946.1 or WP_235523949.1 or (WP_056423548.1 and WP_056425489.1) or (WP_056423548.1 and WP_235523946.1) or (WP_056423548.1 and WP_235523949.1) or (WP_056425489.1 and WP_056427719.1) | -
Methionine oxidation 2 (spontaneous) | Hydrogen peroxide + L-Methionine -> H2O + L-methionine-R-sulfoxide | cytosol | - | none (spontaneous) | -
L-methionine-R-sulfoxide reductase | L-methionine-R-sulfoxide + Reduced thioredoxin -> H2O + L-Methionine + Oxidized thioredoxin | cytosol | 1.8.4.14 | WP_056421708.1 or WP_056425489.1 or WP_056427719.1 or WP_235523946.1 or WP_235523949.1 or (WP_056421708.1 and WP_056425489.1) or (WP_056423548.1 and WP_056425489.1) or (WP_056423548.1 and WP_235523946.1) or (WP_056423548.1 and WP_235523949.1) | -
MS_1 | L-Homocysteine + 5 Methyltetrahydropteroyltri L glutamate C25H36N8O12 <-> Tetrahydropteroyltri L glutamate C24H34N8O12 + L-Methionine | cytosol | - | WP_056423066.1 | -
Methionine synthase | 5-Methyltetrahydrofolate + L-Homocysteine -> H+ + L-Methionine + 5,6,7,8-Tetrahydrofolate | cytosol | 2.1.1.13 | WP_056422581.1 | -
O succinylhomoserine lyase  H2S | Hydrogen sulfide + O-Succinyl-L-homoserine <-> L-Homocysteine + Succinate + H+ | cytosol | 2.5.1.-, 2.5.1.48 | WP_056428431.1 | -
O-succinylhomoserine lyase (H2S) | Hydrogen sulfide + O-Succinyl-L-homoserine <-> H+ + L-Homocysteine + Succinate | cytosol | 2.5.1.-, 2.5.1.48 | WP_056428431.1 | -
Homoserine O trans acetylase | Acetyl-CoA + L-Homoserine -> O Acetyl L homoserine + CoA | cytosol | 2.3.1.31 | WP_056421861.1 or (WP_056421860.1 and WP_056421861.1) | -
O acetylhomoserine  thiol  lyase | O Acetyl L homoserine + Hydrogen sulfide -> Acetate + H+ + L-Homocysteine | cytosol | 2.5.1.49 | WP_056428431.1 | -